Pathway: Biosynthesis of unsaturated fatty acids - Methylophilus sp. DW102
KEGG pathway medz01040
Organism: Methylophilus sp. DW102 (Prokaryotes > Bacteria > Betaproteobacteria > Methylophilus)
Derived from the reference map by orthology, which does not show that the pathway is active here.
Only part of this genome's gene assignments is listed here.
Class: Metabolism > Lipid metabolism

Reactions:
- Stearoyl-CoA => Oleoyl-CoA. Stearoyl-CoA + 2 Ferrocytochrome b5 + Oxygen + 2 H+ <=> Oleoyl-CoA + 2 Ferricytochrome b5 + 2 H2O (R02222, EC 1.14.19.1). Catalysed by stearoyl-CoA desaturase (Delta-9 desaturase): MTDW_14040.
- Palmitoyl-CoA => Palmitoleoyl-CoA. Palmitoyl-CoA + 2 Ferrocytochrome b5 + Oxygen + 2 H+ <=> Palmitoleoyl-CoA + 2 Ferricytochrome b5 + 2 H2O (R12173, EC 1.14.19.1). Catalysed by stearoyl-CoA desaturase (Delta-9 desaturase): MTDW_14040.
